KBase model GCF_000953735.1: Taurine and hypotaurine metabolism
Organism: Moritella viscosa
3 reactions and 4 genes.
The model file names no subsystems; reactions are grouped by the subsystem or pathway that their identifiers have in BiGG, VMH, KEGG or MetaCyc, so a group may be only a fragment of its pathway.

- ATP + Acetate <-> ADP + Acetylphosphate in the cytosol. ATP:acetate phosphotransferase (EC 2.7.2.1, 2.7.2.15), encoded by MVIS_RS06715 and MVIS_RS14960. KEGG R00315.
- Phosphate + Acetyl-CoA <-> CoA + Acetylphosphate in the cytosol. acetyl-CoA:phosphate acetyltransferase (EC 2.3.1.8), encoded by MVIS_RS06710. KEGG R00230.
- O2 + 2-Oxoglutarate + Taurine -> CO2 + Succinate + Sulfite + Aminoacetaldehyde in the cytosol. Taurine, 2-oxoglutarate:O2 oxidoreductase (sulfite-forming) (EC 1.14.11.17), encoded by MVIS_RS20435. KEGG R05320.